SRR9220395.asm1 (Gibbons-Lab/2021_microbiome_course_data): Xylan Metabolism
Organism: an organism or community that the file does not name
4 reactions and 1 gene.
The model file names no subsystems; reactions are grouped by the subsystem or pathway that their identifiers have in BiGG, VMH, KEGG or MetaCyc, so a group may be only a fragment of its pathway.

1. Alpha-glucuronidase, de-branching xylan
   H2O + Xylan (4 backbone units, 1 glcur side chain) <-> D-Glucuronate + Xylotetraose  (cytosol)
   MetaNetX MNXR100232

2. Exo-xylosidase
   3 H2O + Xylotetraose <-> 4 D-Xylose  (cytosol)
   Genes: k141_40_7
   MetaNetX MNXR105258

3. Exo-xylosidase
   2 H2O + Xylotriose <-> 3 D-Xylose  (cytosol)
   Genes: k141_40_7
   MetaNetX MNXR105259

4. Exo-xylosidase
   H2O + Xylobiose <-> 2 D-Xylose  (cytosol)
   Genes: k141_40_7
   MetaNetX MNXR105260